One subsystem of Model Exported from COBRA Toolbox (emilpaulitz/PCM), a genome-scale metabolic model of an organism or community that the file does not name: 8 reactions and 70 genes (part 31 of 68).

(continued) ATTanz_1_CG10590 and ATTanz_1_CG10730 and ATTanz_1_CG11360 and ATTanz_1_1G15490 and ATTanz_1_1G42390 and ATTanz_1_1G59910 and ATTanz_1_1G70640 and ATTanz_1_2G14190 and ATTanz_1_2G29960 and ATTanz_1_3G30260 and ATTanz_1_4G14150 and ATTanz_1_5G66040 and AtCg00070 and AtCg00080 and AtCg00220 and AtCg00270 and AtCg00300 and AtCg00550 and AtCg00560 and AtCg00570 and AtCg00580 and AtCg00690 and AtCg00700) or (ATTanz_1_CG10040 and ATTanz_1_CG10540 and ATTanz_1_CG11040 and ATTanz_1_CG11250 and ATTanz_1_1G15490 and ATTanz_1_1G42390 and ATTanz_1_1G59910 and ATTanz_1_1G70640 and ATTanz_1_2G14190 and ATTanz_1_2G29960 and ATTanz_1_3G30260 and ATTanz_1_4G14150 and ATTanz_1_5G66040 and AtCg00070 and AtCg00080 and AtCg00220 and AtCg00270 and AtCg00300 and AtCg00550 and AtCg00560 and AtCg00570 and AtCg00580 and AtCg00690 and AtCg00700) or (ATTanz_1_CG10040 and ATTanz_1_CG10540 and ATTanz_1_CG11030 and ATTanz_1_CG11260 and ATTanz_1_1G15490 and ATTanz_1_1G42390 and ATTanz_1_1G59910 and ATTanz_1_1G70640 and ATTanz_1_2G14190 and ATTanz_1_2G29960 and ATTanz_1_3G30260 and ATTanz_1_4G14150 and ATTanz_1_5G66040 and AtCg00070 and AtCg00080 and AtCg00220 and AtCg00270 and AtCg00300 and AtCg00550 and AtCg00560 and AtCg00570 and AtCg00580 and AtCg00690 and AtCg00700) or (ATTanz_1_CG10040 and ATTanz_1_CG10540 and ATTanz_1_CG10940 and ATTanz_1_CG11350 and ATTanz_1_1G15490 and ATTanz_1_1G42390 and ATTanz_1_1G59910 and ATTanz_1_1G70640 and ATTanz_1_2G14190 and ATTanz_1_2G29960 and ATTanz_1_3G30260 and ATTanz_1_4G14150 and ATTanz_1_5G66040 and AtCg00070 and AtCg00080 and AtCg00220 and AtCg00270 and AtCg00300 and AtCg00550 and AtCg00560 and AtCg00570 and AtCg00580 and AtCg00690 and AtCg00700) or (ATTanz_1_CG10040 and ATTanz_1_CG10540 and ATTanz_1_CG10930 and ATTanz_1_CG11360 and ATTanz_1_1G15490 and ATTanz_1_1G42390 and ATTanz_1_1G59910 and ATTanz_1_1G70640 and ATTanz_1_2G14190 and ATTanz_1_2G29960 and ATTanz_1_3G30260 and ATTanz_1_4G14150 and ATTanz_1_5G66040 and AtCg00070 and AtCg00080 and AtCg00220 and AtCg00270 and AtCg00300 and AtCg00550 and AtCg00560 and AtCg00570 and AtCg00580 and AtCg00690 and AtCg00700) or (ATTanz_1_CG10360 and ATTanz_1_CG10430 and ATTanz_1_CG11030 and ATTanz_1_CG11040 and ATTanz_1_1G15490 and ATTanz_1_1G42390 and ATTanz_1_1G59910 and ATTanz_1_1G70640 and ATTanz_1_2G14190 and ATTanz_1_2G29960 and ATTanz_1_3G30260 and ATTanz_1_4G14150 and ATTanz_1_5G66040 and AtCg00070 and AtCg00080 and AtCg00220 and AtCg00270 and AtCg00300 and AtCg00550 and AtCg00560 and AtCg00570 and AtCg00580 and AtCg00690 and AtCg00700) or (ATTanz_1_CG10300 and ATTanz_1_CG10590 and ATTanz_1_CG10940 and ATTanz_1_CG11030 and ATTanz_1_1G15490 and ATTanz_1_1G42390 and ATTanz_1_1G59910 and ATTanz_1_1G70640 and ATTanz_1_2G14190 and ATTanz_1_2G29960 and ATTanz_1_3G30260 and ATTanz_1_4G14150 and ATTanz_1_5G66040 and AtCg00070 and AtCg00080 and AtCg00220 and AtCg00270 and AtCg00300 and AtCg00550 and AtCg00560 and AtCg00570 and AtCg00580 and AtCg00690 and AtCg00700) or (ATTanz_1_CG10300 and ATTanz_1_CG10590 and ATTanz_1_CG10930 and ATTanz_1_CG11040 and ATTanz_1_1G15490 and ATTanz_1_1G42390 and ATTanz_1_1G59910 and ATTanz_1_1G70640 and ATTanz_1_2G14190 and ATTanz_1_2G29960 and ATTanz_1_3G30260 and ATTanz_1_4G14150 and ATTanz_1_5G66040 and AtCg00070 and AtCg00080 and AtCg00220 and AtCg00270 and AtCg00300 and AtCg00550 and AtCg00560 and AtCg00570 and AtCg00580 and AtCg00690 and AtCg00700) or (ATTanz_1_CG10040 and ATTanz_1_CG10430 and ATTanz_1_CG11040 and ATTanz_1_CG11350 and ATTanz_1_1G15490 and ATTanz_1_1G42390 and ATTanz_1_1G59910 and ATTanz_1_1G70640 and ATTanz_1_2G14190 and ATTanz_1_2G29960 and ATTanz_1_3G30260 and ATTanz_1_4G14150 and ATTanz_1_5G66040 and AtCg00070 and AtCg00080 and AtCg00220 and AtCg00270 and AtCg00300 and AtCg00550 and AtCg00560 and AtCg00570 and AtCg00580 and AtCg00690 and AtCg00700) or (ATTanz_1_CG10040 and ATTanz_1_CG10430 and ATTanz_1_CG11030 and ATTanz_1_CG11360 and ATTanz_1_1G15490 and ATTanz_1_1G42390 and ATTanz_1_1G59910 and ATTanz_1_1G70640 and ATTanz_1_2G14190 and ATTanz_1_2G29960 and ATTanz_1_3G30260 and ATTanz_1_4G14150 and ATTanz_1_5G66040 and AtCg00070 and AtCg00080 and AtCg00220 and AtCg00270 and AtCg00300 and AtCg00550 and AtCg00560 and AtCg00570 and AtCg00580 and AtCg00690 and AtCg00700) or (ATTanz_1_CG10040 and ATTanz_1_CG10430 and ATTanz_1_CG10940 and ATTanz_1_CG11450 and ATTanz_1_1G15490 and ATTanz_1_1G42390 and ATTanz_1_1G59910 and ATTanz_1_1G70640 and ATTanz_1_2G14190 and ATTanz_1_2G29960 and ATTanz_1_3G30260 and ATTanz_1_4G14150 and ATTanz_1_5G66040 and AtCg00070 and AtCg00080 and AtCg00220 and AtCg00270 and AtCg00300 and AtCg00550 and AtCg00560 and AtCg00570 and AtCg00580 and AtCg00690 and AtCg00700) or (ATTanz_1_CG10040 and ATTanz_1_CG10430 and ATTanz_1_CG10930 and ATTanz_1_CG11460 and ATTanz_1_1G15490 and ATTanz_1_1G42390 and ATTanz_1_1G59910 and ATTanz_1_1G70640 and ATTanz_1_2G14190 and ATTanz_1_2G29960 and ATTanz_1_3G30260 and ATTanz_1_4G14150 and ATTanz_1_5G66040 and AtCg00070 and AtCg00080 and AtCg00220 and AtCg00270 and AtCg00300 and AtCg00550 and AtCg00560 and AtCg00570 and AtCg00580 and AtCg00690 and AtCg00700) or (ATTanz_1_CG10360 and ATTanz_1_CG10500 and ATTanz_1_CG10730 and ATTanz_1_CG11260 and ATTanz_1_1G15490 and ATTanz_1_1G42390 and ATTanz_1_1G59910 and ATTanz_1_1G70640 and ATTanz_1_2G14190 and ATTanz_1_2G29960 and ATTanz_1_3G30260 and ATTanz_1_4G14150 and ATTanz_1_5G66040 and AtCg00070 and AtCg00080 and AtCg00220 and AtCg00270 and AtCg00300 and AtCg00550 and AtCg00560 and AtCg00570 and AtCg00580 and AtCg00690 and AtCg00700) or (ATTanz_1_CG10190 and ATTanz_1_CG10590 and ATTanz_1_CG11030 and ATTanz_1_CG11040 and ATTanz_1_1G15490 and ATTanz_1_1G42390 and ATTanz_1_1G59910 and ATTanz_1_1G70640 and ATTanz_1_2G14190 and ATTanz_1_2G29960 and ATTanz_1_3G30260 and ATTanz_1_4G14150 and ATTanz_1_5G66040 and AtCg00070 and AtCg00080 and AtCg00220 and AtCg00270 and AtCg00300 and AtCg00550 and AtCg00560 and AtCg00570 and AtCg00580 and AtCg00690 and AtCg00700) or (ATTanz_1_CG10110 and ATTanz_1_CG10430 and ATTanz_1_CG11150 and ATTanz_1_CG11160 and ATTanz_1_1G15490 and ATTanz_1_1G42390 and ATTanz_1_1G59910 and ATTanz_1_1G70640 and ATTanz_1_2G14190 and ATTanz_1_2G29960 and ATTanz_1_3G30260 and ATTanz_1_4G14150 and ATTanz_1_5G66040 and AtCg00070 and AtCg00080 and AtCg00220 and AtCg00270 and AtCg00300 and AtCg00550 and AtCg00560 and AtCg00570 and AtCg00580 and AtCg00690 and AtCg00700) or (ATTanz_1_CG10040 and ATTanz_1_CG10500 and ATTanz_1_CG11150 and ATTanz_1_CG11160 and ATTanz_1_1G15490 and ATTanz_1_1G42390 and ATTanz_1_1G59910 and ATTanz_1_1G70640 and ATTanz_1_2G14190 and ATTanz_1_2G29960 and ATTanz_1_3G30260 and ATTanz_1_4G14150 and ATTanz_1_5G66040 and AtCg00070 and AtCg00080 and AtCg00220 and AtCg00270 and AtCg00300 and AtCg00550 and AtCg00560 and AtCg00570 and AtCg00580 and AtCg00690 and AtCg00700) or (ATTanz_1_CG10360 and ATTanz_1_CG10590 and ATTanz_1_CG10730 and ATTanz_1_CG11160 and ATTanz_1_1G15490 and ATTanz_1_1G42390 and ATTanz_1_1G59910 and ATTanz_1_1G70640 and ATTanz_1_2G14190 and ATTanz_1_2G29960 and ATTanz_1_3G30260 and ATTanz_1_4G14150 and ATTanz_1_5G66040 and AtCg00070 and AtCg00080 and AtCg00220 and AtCg00270 and AtCg00300 and AtCg00550 and AtCg00560 and AtCg00570 and AtCg00580 and AtCg00690 and AtCg00700) or (ATTanz_1_CG10110 and ATTanz_1_CG10540 and ATTanz_1_CG11040 and ATTanz_1_CG11150 and ATTanz_1_1G15490 and ATTanz_1_1G42390 and ATTanz_1_1G59910 and ATTanz_1_1G70640 and ATTanz_1_2G14190 and ATTanz_1_2G29960 and ATTanz_1_3G30260 and ATTanz_1_4G14150 and ATTanz_1_5G66040 and AtCg00070 and AtCg00080 and AtCg00220 and AtCg00270 and AtCg00300 and AtCg00550 and AtCg00560 and AtCg00570 and AtCg00580 and AtCg00690 and AtCg00700) or (ATTanz_1_CG10110 and ATTanz_1_CG10540 and ATTanz_1_CG11030 and ATTanz_1_CG11160 and ATTanz_1_1G15490 and ATTanz_1_1G42390 and ATTanz_1_1G59910 and ATTanz_1_1G70640 and ATTanz_1_2G14190 and ATTanz_1_2G29960 and ATTanz_1_3G30260 and ATTanz_1_4G14150 and ATTanz_1_5G66040 and AtCg00070 and AtCg00080 and AtCg00220 and AtCg00270 and AtCg00300 and AtCg00550 and AtCg00560 and AtCg00570 and AtCg00580 and AtCg00690 and AtCg00700) or (ATTanz_1_CG10110 and ATTanz_1_CG10540 and ATTanz_1_CG10940 and ATTanz_1_CG11250 and ATTanz_1_1G15490 and ATTanz_1_1G42390 and ATTanz_1_1G59910 and ATTanz_1_1G70640 and ATTanz_1_2G14190 and ATTanz_1_2G29960 and ATTanz_1_3G30260 and ATTanz_1_4G14150 and ATTanz_1_5G66040 and AtCg00070 and AtCg00080 and AtCg00220 and AtCg00270 and AtCg00300 and AtCg00550 and AtCg00560 and AtCg00570 and AtCg00580 and AtCg00690 and AtCg00700) or (ATTanz_1_CG10110 and ATTanz_1_CG10540 and ATTanz_1_CG10930 and ATTanz_1_CG11260 and ATTanz_1_1G15490 and ATTanz_1_1G42390 and ATTanz_1_1G59910 and ATTanz_1_1G70640 and ATTanz_1_2G14190 and ATTanz_1_2G29960 and ATTanz_1_3G30260 and ATTanz_1_4G14150 and ATTanz_1_5G66040 and AtCg00070 and AtCg00080 and AtCg00220 and AtCg00270 and AtCg00300 and AtCg00550 and AtCg00560 and AtCg00570 and AtCg00580 and AtCg00690 and AtCg00700) or (ATTanz_1_CG10110 and ATTanz_1_CG10540 and ATTanz_1_CG10730 and ATTanz_1_CG11460 and ATTanz_1_1G15490 and ATTanz_1_1G42390 and ATTanz_1_1G59910 and ATTanz_1_1G70640 and ATTanz_1_2G14190 and ATTanz_1_2G29960 and ATTanz_1_3G30260 and ATTanz_1_4G14150 and ATTanz_1_5G66040 and AtCg00070 and AtCg00080 and AtCg00220 and AtCg00270 and AtCg00300 and AtCg00550 and AtCg00560 and AtCg00570 and AtCg00580 and AtCg00690 and AtCg00700) or (ATTanz_1_CG10110 and ATTanz_1_CG10430 and ATTanz_1_CG10730 and ATTanz_1_CG11570 and ATTanz_1_1G15490 and ATTanz_1_1G42390 and ATTanz_1_1G59910 and ATTanz_1_1G70640 and ATTanz_1_2G14190 and ATTanz_1_2G29960 and ATTanz_1_3G30260 and ATTanz_1_4G14150 and ATTanz_1_5G66040 and AtCg00070 and AtCg00080 and AtCg00220 and AtCg00270 and AtCg00300 and AtCg00550 and AtCg00560 and AtCg00570 and AtCg00580 and AtCg00690 and AtCg00700) or (ATTanz_1_CG10040 and ATTanz_1_CG10500 and ATTanz_1_CG10730 and ATTanz_1_CG11570 and ATTanz_1_1G15490 and ATTanz_1_1G42390 and ATTanz_1_1G59910 and ATTanz_1_1G70640 and ATTanz_1_2G14190 and ATTanz_1_2G29960 and ATTanz_1_3G30260 and ATTanz_1_4G14150 and ATTanz_1_5G66040 and AtCg00070 and AtCg00080 and AtCg00220 and AtCg00270 and AtCg00300 and AtCg00550 and AtCg00560 and AtCg00570 and AtCg00580 and AtCg00690 and AtCg00700) or (ATTanz_1_CG10360 and ATTanz_1_CG10500 and ATTanz_1_CG10940 and ATTanz_1_CG11030 and ATTanz_1_1G15490 and ATTanz_1_1G42390 and ATTanz_1_1G59910 and ATTanz_1_1G70640 and ATTanz_1_2G14190 and ATTanz_1_2G29960 and ATTanz_1_3G30260 and ATTanz_1_4G14150 and ATTanz_1_5G66040 and AtCg00070 and AtCg00080 and AtCg00220 and AtCg00270 and AtCg00300 and AtCg00550 and AtCg00560 and AtCg00570 and AtCg00580 and AtCg00690 and AtCg00700) or (ATTanz_1_CG10360 and ATTanz_1_CG10500 and ATTanz_1_CG10930 and ATTanz_1_CG11040 and ATTanz_1_1G15490 and ATTanz_1_1G42390 and ATTanz_1_1G59910 and ATTanz_1_1G70640 and ATTanz_1_2G14190 and ATTanz_1_2G29960 and ATTanz_1_3G30260 and ATTanz_1_4G14150 and ATTanz_1_5G66040 and AtCg00070 and AtCg00080 and AtCg00220 and AtCg00270 and AtCg00300 and AtCg00550 and AtCg00560 and AtCg00570 and AtCg00580 and AtCg00690 and AtCg00700) or (ATTanz_1_CG10300 and ATTanz_1_CG10540 and ATTanz_1_CG10730 and ATTanz_1_CG11260 and ATTanz_1_1G15490 and ATTanz_1_1G42390 and ATTanz_1_1G59910 and ATTanz_1_1G70640 and ATTanz_1_2G14190 and ATTanz_1_2G29960 and ATTanz_1_3G30260 and ATTanz_1_4G14150 and ATTanz_1_5G66040 and AtCg00070 and AtCg00080 and AtCg00220 and AtCg00270 and AtCg00300 and AtCg00550 and AtCg00560 and AtCg00570 and AtCg00580 and AtCg00690 and AtCg00700) or (ATTanz_1_CG10110 and ATTanz_1_CG10430 and ATTanz_1_CG11040 and ATTanz_1_CG11250 and ATTanz_1_1G15490 and ATTanz_1_1G42390 and ATTanz_1_1G59910 and ATTanz_1_1G70640 and ATTanz_1_2G14190 and ATTanz_1_2G29960 and ATTanz_1_3G30260 and ATTanz_1_4G14150 and ATTanz_1_5G66040 and AtCg00070 and AtCg00080 and AtCg00220 and AtCg00270 and AtCg00300 and AtCg00550 and AtCg00560 and AtCg00570 and AtCg00580 and AtCg00690 and AtCg00700) or (ATTanz_1_CG10110 and ATTanz_1_CG10430 and ATTanz_1_CG11030 and ATTanz_1_CG11260 and ATTanz_1_1G15490 and ATTanz_1_1G42390 and ATTanz_1_1G59910 and ATTanz_1_1G70640 and ATTanz_1_2G14190 and ATTanz_1_2G29960 and ATTanz_1_3G30260 and ATTanz_1_4G14150 and ATTanz_1_5G66040 and AtCg00070 and AtCg00080 and AtCg00220 and AtCg00270 and AtCg00300 and AtCg00550 and AtCg00560 and AtCg00570 and AtCg00580 and AtCg00690 and AtCg00700) or (ATTanz_1_CG10110 and ATTanz_1_CG10430 and ATTanz_1_CG10940 and ATTanz_1_CG11350 and ATTanz_1_1G15490 and ATTanz_1_1G42390 and ATTanz_1_1G59910 and ATTanz_1_1G70640 and ATTanz_1_2G14190 and ATTanz_1_2G29960 and ATTanz_1_3G30260 and ATTanz_1_4G14150 and ATTanz_1_5G66040 and AtCg00070 and AtCg00080 and AtCg00220 and AtCg00270 and AtCg00300 and AtCg00550 and AtCg00560 and AtCg00570 and AtCg00580 and AtCg00690 and AtCg00700) or (ATTanz_1_CG10110 and ATTanz_1_CG10430 and ATTanz_1_CG10930 and ATTanz_1_CG11360 and ATTanz_1_1G15490 and ATTanz_1_1G42390 and ATTanz_1_1G59910 and ATTanz_1_1G70640 and ATTanz_1_2G14190 and ATTanz_1_2G29960 and ATTanz_1_3G30260 and ATTanz_1_4G14150 and ATTanz_1_5G66040 and AtCg00070 and AtCg00080 and AtCg00220 and AtCg00270 and AtCg00300 and AtCg00550 and AtCg00560 and AtCg00570 and AtCg00580 and AtCg00690 and AtCg00700) or (ATTanz_1_CG10040 and ATTanz_1_CG10500 and ATTanz_1_CG11040 and ATTanz_1_CG11250 and ATTanz_1_1G15490 and ATTanz_1_1G42390 and ATTanz_1_1G59910 and ATTanz_1_1G70640 and ATTanz_1_2G14190 and ATTanz_1_2G29960 and ATTanz_1_3G30260 and ATTanz_1_4G14150 and ATTanz_1_5G66040 and AtCg00070 and AtCg00080 and AtCg00220 and AtCg00270 and AtCg00300 and AtCg00550 and AtCg00560 and AtCg00570 and AtCg00580 and AtCg00690 and AtCg00700) or (ATTanz_1_CG10040 and ATTanz_1_CG10500 and ATTanz_1_CG11030 and ATTanz_1_CG11260 and ATTanz_1_1G15490 and ATTanz_1_1G42390 and ATTanz_1_1G59910 and ATTanz_1_1G70640 and ATTanz_1_2G14190 and ATTanz_1_2G29960 and ATTanz_1_3G30260 and ATTanz_1_4G14150 and ATTanz_1_5G66040 and AtCg00070 and AtCg00080 and AtCg00220 and AtCg00270 and AtCg00300 and AtCg00550 and AtCg00560 and AtCg00570 and AtCg00580 and AtCg00690 and AtCg00700) or (ATTanz_1_CG10040 and ATTanz_1_CG10500 and ATTanz_1_CG10940 and ATTanz_1_CG11350 and ATTanz_1_1G15490 and ATTanz_1_1G42390 and ATTanz_1_1G59910 and ATTanz_1_1G70640 and ATTanz_1_2G14190 and ATTanz_1_2G29960 and ATTanz_1_3G30260 and ATTanz_1_4G14150 and ATTanz_1_5G66040 and AtCg00070 and AtCg00080 and AtCg00220 and AtCg00270 and AtCg00300 and AtCg00550 and AtCg00560 and AtCg00570 and AtCg00580 and AtCg00690 and AtCg00700) or (ATTanz_1_CG10040 and ATTanz_1_CG10500 and ATTanz_1_CG10930 and ATTanz_1_CG11360 and ATTanz_1_1G15490 and ATTanz_1_1G42390 and ATTanz_1_1G59910 and ATTanz_1_1G70640 and ATTanz_1_2G14190 and ATTanz_1_2G29960 and ATTanz_1_3G30260 and ATTanz_1_4G14150 and ATTanz_1_5G66040 and AtCg00070 and AtCg00080 and AtCg00220 and AtCg00270 and AtCg00300 and AtCg00550 and AtCg00560 and AtCg00570 and AtCg00580 and AtCg00690 and AtCg00700) or (ATTanz_1_CG10360 and ATTanz_1_CG10590 and ATTanz_1_CG10930 and ATTanz_1_CG10940 and ATTanz_1_1G15490 and ATTanz_1_1G42390 and ATTanz_1_1G59910 and ATTanz_1_1G70640 and ATTanz_1_2G14190 and ATTanz_1_2G29960 and ATTanz_1_3G30260 and ATTanz_1_4G14150 and ATTanz_1_5G66040 and AtCg00070 and AtCg00080 and AtCg00220 and AtCg00270 and AtCg00300 and AtCg00550 and AtCg00560 and AtCg00570 and AtCg00580 and AtCg00690 and AtCg00700) or (ATTanz_1_CG10300 and ATTanz_1_CG10430 and ATTanz_1_CG10940 and ATTanz_1_CG11150 and ATTanz_1_1G15490 and ATTanz_1_1G42390 and ATTanz_1_1G59910 and ATTanz_1_1G70640 and ATTanz_1_2G14190 and ATTanz_1_2G29960 and ATTanz_1_3G30260 and ATTanz_1_4G14150 and ATTanz_1_5G66040 and AtCg00070 and AtCg00080 and AtCg00220 and AtCg00270 and AtCg00300 and AtCg00550 and AtCg00560 and AtCg00570 and AtCg00580 and AtCg00690 and AtCg00700) or (ATTanz_1_CG10300 and ATTanz_1_CG10430 and ATTanz_1_CG10930 and ATTanz_1_CG11160 and ATTanz_1_1G15490 and ATTanz_1_1G42390 and ATTanz_1_1G59910 and ATTanz_1_1G70640 and ATTanz_1_2G14190 and ATTanz_1_2G29960 and ATTanz_1_3G30260 and ATTanz_1_4G14150 and ATTanz_1_5G66040 and AtCg00070 and AtCg00080 and AtCg00220 and AtCg00270 and AtCg00300 and AtCg00550 and AtCg00560 and AtCg00570 and AtCg00580 and AtCg00690 and AtCg00700) or (ATTanz_1_CG10300 and ATTanz_1_CG10430 and ATTanz_1_CG10730 and ATTanz_1_CG11360 and ATTanz_1_1G15490 and ATTanz_1_1G42390 and ATTanz_1_1G59910 and ATTanz_1_1G70640 and ATTanz_1_2G14190 and ATTanz_1_2G29960 and ATTanz_1_3G30260 and ATTanz_1_4G14150 and ATTanz_1_5G66040 and AtCg00070 and AtCg00080 and AtCg00220 and AtCg00270 and AtCg00300 and AtCg00550 and AtCg00560 and AtCg00570 and AtCg00580 and AtCg00690 and AtCg00700) or (ATTanz_1_CG10190 and ATTanz_1_CG10540 and ATTanz_1_CG10940 and ATTanz_1_CG11150 and ATTanz_1_1G15490 and ATTanz_1_1G42390 and ATTanz_1_1G59910 and ATTanz_1_1G70640 and ATTanz_1_2G14190 and ATTanz_1_2G29960 and ATTanz_1_3G30260 and ATTanz_1_4G14150 and ATTanz_1_5G66040 and AtCg00070 and AtCg00080 and AtCg00220 and AtCg00270 and AtCg00300 and AtCg00550 and AtCg00560 and AtCg00570 and AtCg00580 and AtCg00690 and AtCg00700) or (ATTanz_1_CG10190 and ATTanz_1_CG10540 and ATTanz_1_CG10930 and ATTanz_1_CG11160 and ATTanz_1_1G15490 and ATTanz_1_1G42390 and ATTanz_1_1G59910 and ATTanz_1_1G70640 and ATTanz_1_2G14190 and ATTanz_1_2G29960 and ATTanz_1_3G30260 and ATTanz_1_4G14150 and ATTanz_1_5G66040 and AtCg00070 and AtCg00080 and AtCg00220 and AtCg00270 and AtCg00300 and AtCg00550 and AtCg00560 and AtCg00570 and AtCg00580 and AtCg00690 and AtCg00700) or (ATTanz_1_CG10190 and ATTanz_1_CG10540 and ATTanz_1_CG10730 and ATTanz_1_CG11360 and ATTanz_1_1G15490 and ATTanz_1_1G42390 and ATTanz_1_1G59910 and ATTanz_1_1G70640 and ATTanz_1_2G14190 and ATTanz_1_2G29960 and ATTanz_1_3G30260 and ATTanz_1_4G14150 and ATTanz_1_5G66040 and AtCg00070 and AtCg00080 and AtCg00220 and AtCg00270 and AtCg00300 and AtCg00550 and AtCg00560 and AtCg00570 and AtCg00580 and AtCg00690 and AtCg00700) or (ATTanz_1_CG10040 and ATTanz_1_CG10590 and ATTanz_1_CG11040 and ATTanz_1_CG11150 and ATTanz_1_1G15490 and ATTanz_1_1G42390 and ATTanz_1_1G59910 and ATTanz_1_1G70640 and ATTanz_1_2G14190 and ATTanz_1_2G29960 and ATTanz_1_3G30260 and ATTanz_1_4G14150 and ATTanz_1_5G66040 and AtCg00070 and AtCg00080 and AtCg00220 and AtCg00270 and AtCg00300 and AtCg00550 and AtCg00560 and AtCg00570 and AtCg00580 and AtCg00690 and AtCg00700) or (ATTanz_1_CG10040 and ATTanz_1_CG10590 and ATTanz_1_CG11030 and ATTanz_1_CG11160 and ATTanz_1_1G15490 and ATTanz_1_1G42390 and ATTanz_1_1G59910 and ATTanz_1_1G70640 and ATTanz_1_2G14190 and ATTanz_1_2G29960 and ATTanz_1_3G30260 and ATTanz_1_4G14150 and ATTanz_1_5G66040 and AtCg00070 and AtCg00080 and AtCg00220 and AtCg00270 and AtCg00300 and AtCg00550 and AtCg00560 and AtCg00570 and AtCg00580 and AtCg00690 and AtCg00700) or (ATTanz_1_CG10040 and ATTanz_1_CG10590 and ATTanz_1_CG10940 and ATTanz_1_CG11250 and ATTanz_1_1G15490 and ATTanz_1_1G42390 and ATTanz_1_1G59910 and ATTanz_1_1G70640 and ATTanz_1_2G14190 and ATTanz_1_2G29960 and ATTanz_1_3G30260 and ATTanz_1_4G14150 and ATTanz_1_5G66040 and AtCg00070 and AtCg00080 and AtCg00220 and AtCg00270 and AtCg00300 and AtCg00550 and AtCg00560 and AtCg00570 and AtCg00580 and AtCg00690 and AtCg00700) or (ATTanz_1_CG10040 and ATTanz_1_CG10590 and ATTanz_1_CG10930 and ATTanz_1_CG11260 and ATTanz_1_1G15490 and ATTanz_1_1G42390 and ATTanz_1_1G59910 and ATTanz_1_1G70640 and ATTanz_1_2G14190 and ATTanz_1_2G29960 and ATTanz_1_3G30260 and ATTanz_1_4G14150 and ATTanz_1_5G66040 and AtCg00070 and AtCg00080 and AtCg00220 and AtCg00270 and AtCg00300 and AtCg00550 and AtCg00560 and AtCg00570 and AtCg00580 and AtCg00690 and AtCg00700) or (ATTanz_1_CG10040 and ATTanz_1_CG10590 and ATTanz_1_CG10730 and ATTanz_1_CG11460 and ATTanz_1_1G15490 and ATTanz_1_1G42390 and ATTanz_1_1G59910 and ATTanz_1_1G70640 and ATTanz_1_2G14190 and ATTanz_1_2G29960 and ATTanz_1_3G30260 and ATTanz_1_4G14150 and ATTanz_1_5G66040 and AtCg00070 and AtCg00080 and AtCg00220 and AtCg00270 and AtCg00300 and AtCg00550 and AtCg00560 and AtCg00570 and AtCg00580 and AtCg00690 and AtCg00700) or (ATTanz_1_CG10300 and ATTanz_1_CG10540 and ATTanz_1_CG10940 and ATTanz_1_CG11030 and ATTanz_1_1G15490 and ATTanz_1_1G42390 and ATTanz_1_1G59910 and ATTanz_1_1G70640 and ATTanz_1_2G14190 and ATTanz_1_2G29960 and ATTanz_1_3G30260 and ATTanz_1_4G14150 and ATTanz_1_5G66040 and AtCg00070 and AtCg00080 and AtCg00220 and AtCg00270 and AtCg00300 and AtCg00550 and AtCg00560 and AtCg00570 and AtCg00580 and AtCg00690 and AtCg00700) or (ATTanz_1_CG10300 and ATTanz_1_CG10540 and ATTanz_1_CG10930 and ATTanz_1_CG11040 and ATTanz_1_1G15490 and ATTanz_1_1G42390 and ATTanz_1_1G59910 and ATTanz_1_1G70640 and ATTanz_1_2G14190 and ATTanz_1_2G29960 and ATTanz_1_3G30260 and ATTanz_1_4G14150 and ATTanz_1_5G66040 and AtCg00070 and AtCg00080 and AtCg00220 and AtCg00270 and AtCg00300 and AtCg00550 and AtCg00560 and AtCg00570 and AtCg00580 and AtCg00690 and AtCg00700) or (ATTanz_1_CG10190 and ATTanz_1_CG10430 and ATTanz_1_CG11040 and ATTanz_1_CG11150 and ATTanz_1_1G15490 and ATTanz_1_1G42390 and ATTanz_1_1G59910 and ATTanz_1_1G70640 and ATTanz_1_2G14190 and ATTanz_1_2G29960 and ATTanz_1_3G30260 and ATTanz_1_4G14150 and ATTanz_1_5G66040 and AtCg00070 and AtCg00080 and AtCg00220 and AtCg00270 and AtCg00300 and AtCg00550 and AtCg00560 and AtCg00570 and AtCg00580 and AtCg00690 and AtCg00700) or (ATTanz_1_CG10190 and ATTanz_1_CG10430 and ATTanz_1_CG11030 and ATTanz_1_CG11160 and ATTanz_1_1G15490 and ATTanz_1_1G42390 and ATTanz_1_1G59910 and ATTanz_1_1G70640 and ATTanz_1_2G14190 and ATTanz_1_2G29960 and ATTanz_1_3G30260 and ATTanz_1_4G14150 and ATTanz_1_5G66040 and AtCg00070 and AtCg00080 and AtCg00220 and AtCg00270 and AtCg00300 and AtCg00550 and AtCg00560 and AtCg00570 and AtCg00580 and AtCg00690 and AtCg00700) or (ATTanz_1_CG10190 and ATTanz_1_CG10430 and ATTanz_1_CG10940 and ATTanz_1_CG11250 and ATTanz_1_1G15490 and ATTanz_1_1G42390 and ATTanz_1_1G59910 and ATTanz_1_1G70640 and ATTanz_1_2G14190 and ATTanz_1_2G29960 and ATTanz_1_3G30260 and ATTanz_1_4G14150 and ATTanz_1_5G66040 and AtCg00070 and AtCg00080 and AtCg00220 and AtCg00270 and AtCg00300 and AtCg00550 and AtCg00560 and AtCg00570 and AtCg00580 and AtCg00690 and AtCg00700) or (ATTanz_1_CG10190 and ATTanz_1_CG10430 and ATTanz_1_CG10930 and ATTanz_1_CG11260 and ATTanz_1_1G15490 and ATTanz_1_1G42390 and ATTanz_1_1G59910 and ATTanz_1_1G70640 and ATTanz_1_2G14190 and ATTanz_1_2G29960 and ATTanz_1_3G30260 and ATTanz_1_4G14150 and ATTanz_1_5G66040 and AtCg00070 and AtCg00080 and AtCg00220 and AtCg00270 and AtCg00300 and AtCg00550 and AtCg00560 and AtCg00570 and AtCg00580 and AtCg00690 and AtCg00700) or (ATTanz_1_CG10190 and ATTanz_1_CG10430 and ATTanz_1_CG10730 and ATTanz_1_CG11460 and ATTanz_1_1G15490 and ATTanz_1_1G42390 and ATTanz_1_1G59910 and ATTanz_1_1G70640 and ATTanz_1_2G14190 and ATTanz_1_2G29960 and ATTanz_1_3G30260 and ATTanz_1_4G14150 and ATTanz_1_5G66040 and AtCg00070 and AtCg00080 and AtCg00220 and AtCg00270 and AtCg00300 and AtCg00550 and AtCg00560 and AtCg00570 and AtCg00580 and AtCg00690 and AtCg00700) or (ATTanz_1_CG10300 and ATTanz_1_CG10430 and ATTanz_1_CG11030 and ATTanz_1_CG11040 and ATTanz_1_1G15490 and ATTanz_1_1G42390 and ATTanz_1_1G59910 and ATTanz_1_1G70640 and ATTanz_1_2G14190 and ATTanz_1_2G29960 and ATTanz_1_3G30260 and ATTanz_1_4G14150 and ATTanz_1_5G66040 and AtCg00070 and AtCg00080 and AtCg00220 and AtCg00270 and AtCg00300 and AtCg00550 and AtCg00560 and AtCg00570 and AtCg00580 and AtCg00690 and AtCg00700) or (ATTanz_1_CG10190 and ATTanz_1_CG10540 and ATTanz_1_CG11030 and ATTanz_1_CG11040 and ATTanz_1_1G15490 and ATTanz_1_1G42390 and ATTanz_1_1G59910 and ATTanz_1_1G70640 and ATTanz_1_2G14190 and ATTanz_1_2G29960 and ATTanz_1_3G30260 and ATTanz_1_4G14150 and ATTanz_1_5G66040 and AtCg00070 and AtCg00080 and AtCg00220 and AtCg00270 and AtCg00300 and AtCg00550 and AtCg00560 and AtCg00570 and AtCg00580 and AtCg00690 and AtCg00700) or (ATTanz_1_CG10110 and ATTanz_1_CG10500 and ATTanz_1_CG11040 and ATTanz_1_CG11150 and ATTanz_1_1G15490 and ATTanz_1_1G42390 and ATTanz_1_1G59910 and ATTanz_1_1G70640 and ATTanz_1_2G14190 and ATTanz_1_2G29960 and ATTanz_1_3G30260 and ATTanz_1_4G14150 and ATTanz_1_5G66040 and AtCg00070 and AtCg00080 and AtCg00220 and AtCg00270 and AtCg00300 and AtCg00550 and AtCg00560 and AtCg00570 and AtCg00580 and AtCg00690 and AtCg00700) or (ATTanz_1_CG10110 and ATTanz_1_CG10500 and ATTanz_1_CG11030 and ATTanz_1_CG11160 and ATTanz_1_1G15490 and ATTanz_1_1G42390 and ATTanz_1_1G59910 and ATTanz_1_1G70640 and ATTanz_1_2G14190 and ATTanz_1_2G29960 and ATTanz_1_3G30260 and ATTanz_1_4G14150 and ATTanz_1_5G66040 and AtCg00070 and AtCg00080 and AtCg00220 and AtCg00270 and AtCg00300 and AtCg00550 and AtCg00560 and AtCg00570 and AtCg00580 and AtCg00690 and AtCg00700) or (ATTanz_1_CG10110 and ATTanz_1_CG10500 and ATTanz_1_CG10940 and ATTanz_1_CG11250 and ATTanz_1_1G15490 and ATTanz_1_1G42390 and ATTanz_1_1G59910 and ATTanz_1_1G70640 and ATTanz_1_2G14190 and ATTanz_1_2G29960 and ATTanz_1_3G30260 and ATTanz_1_4G14150 and ATTanz_1_5G66040 and AtCg00070 and AtCg00080 and AtCg00220 and AtCg00270 and AtCg00300 and AtCg00550 and AtCg00560 and AtCg00570 and AtCg00580 and AtCg00690 and AtCg00700) or (ATTanz_1_CG10110 and ATTanz_1_CG10500 and ATTanz_1_CG10930 and ATTanz_1_CG11260 and ATTanz_1_1G15490 and ATTanz_1_1G42390 and ATTanz_1_1G59910 and ATTanz_1_1G70640 and ATTanz_1_2G14190 and ATTanz_1_2G29960 and ATTanz_1_3G30260 and ATTanz_1_4G14150 and ATTanz_1_5G66040 and AtCg00070 and AtCg00080 and AtCg00220 and AtCg00270 and AtCg00300 and AtCg00550 and AtCg00560 and AtCg00570 and AtCg00580 and AtCg00690 and AtCg00700) or (ATTanz_1_CG10110 and ATTanz_1_CG10500 and ATTanz_1_CG10730 and ATTanz_1_CG11460 and ATTanz_1_1G15490 and ATTanz_1_1G42390 and ATTanz_1_1G59910 and ATTanz_1_1G70640 and ATTanz_1_2G14190 and ATTanz_1_2G29960 and ATTanz_1_3G30260 and ATTanz_1_4G14150 and ATTanz_1_5G66040 and AtCg00070 and AtCg00080 and AtCg00220 and AtCg00270 and AtCg00300 and AtCg00550 and AtCg00560 and AtCg00570 and AtCg00580 and AtCg00690 and AtCg00700) or (ATTanz_1_CG10360 and ATTanz_1_CG10540 and ATTanz_1_CG10730 and ATTanz_1_CG11160 and ATTanz_1_1G15490 and ATTanz_1_1G42390 and ATTanz_1_1G59910 and ATTanz_1_1G70640 and ATTanz_1_2G14190 and ATTanz_1_2G29960 and ATTanz_1_3G30260 and ATTanz_1_4G14150 and ATTanz_1_5G66040 and AtCg00070 and AtCg00080 and AtCg00220 and AtCg00270 and AtCg00300 and AtCg00550 and AtCg00560 and AtCg00570 and AtCg00580 and AtCg00690 and AtCg00700) or (ATTanz_1_CG10300 and ATTanz_1_CG10500 and ATTanz_1_CG10730 and ATTanz_1_CG11260 and ATTanz_1_1G15490 and ATTanz_1_1G42390 and ATTanz_1_1G59910 and ATTanz_1_1G70640 and ATTanz_1_2G14190 and ATTanz_1_2G29960 and ATTanz_1_3G30260 and ATTanz_1_4G14150 and ATTanz_1_5G66040 and AtCg00070 and AtCg00080 and AtCg00220 and AtCg00270 and AtCg00300 and AtCg00550 and AtCg00560 and AtCg00570 and AtCg00580 and AtCg00690 and AtCg00700) or (ATTanz_1_CG10110 and ATTanz_1_CG10590 and ATTanz_1_CG10940 and ATTanz_1_CG11150 and ATTanz_1_1G15490 and ATTanz_1_1G42390 and ATTanz_1_1G59910 and ATTanz_1_1G70640 and ATTanz_1_2G14190 and ATTanz_1_2G29960 and ATTanz_1_3G30260 and ATTanz_1_4G14150 and ATTanz_1_5G66040 and AtCg00070 and AtCg00080 and AtCg00220 and AtCg00270 and AtCg00300 and AtCg00550 and AtCg00560 and AtCg00570 and AtCg00580 and AtCg00690 and AtCg00700) or (ATTanz_1_CG10110 and ATTanz_1_CG10590 and ATTanz_1_CG10930 and ATTanz_1_CG11160 and ATTanz_1_1G15490 and ATTanz_1_1G42390 and ATTanz_1_1G59910 and ATTanz_1_1G70640 and ATTanz_1_2G14190 and ATTanz_1_2G29960 and ATTanz_1_3G30260 and ATTanz_1_4G14150 and ATTanz_1_5G66040 and AtCg00070 and AtCg00080 and AtCg00220 and AtCg00270 and AtCg00300 and AtCg00550 and AtCg00560 and AtCg00570 and AtCg00580 and AtCg00690 and AtCg00700) or (ATTanz_1_CG10110 and ATTanz_1_CG10590 and ATTanz_1_CG10730 and ATTanz_1_CG11360 and ATTanz_1_1G15490 and ATTanz_1_1G42390 and ATTanz_1_1G59910 and ATTanz_1_1G70640 and ATTanz_1_2G14190 and ATTanz_1_2G29960 and ATTanz_1_3G30260 and ATTanz_1_4G14150 and ATTanz_1_5G66040 and AtCg00070 and AtCg00080 and AtCg00220 and AtCg00270 and AtCg00300 and AtCg00550 and AtCg00560 and AtCg00570 and AtCg00580 and AtCg00690 and AtCg00700) or (ATTanz_1_CG10360 and ATTanz_1_CG10430 and ATTanz_1_CG10730 and ATTanz_1_CG11260 and ATTanz_1_1G15490 and ATTanz_1_1G42390 and ATTanz_1_1G59910 and ATTanz_1_1G70640 and ATTanz_1_2G14190 and ATTanz_1_2G29960 and ATTanz_1_3G30260 and ATTanz_1_4G14150 and ATTanz_1_5G66040 and AtCg00070 and AtCg00080 and AtCg00220 and AtCg00270 and AtCg00300 and AtCg00550 and AtCg00560 and AtCg00570 and AtCg00580 and AtCg00690 and AtCg00700) or (ATTanz_1_CG10300 and ATTanz_1_CG10590 and ATTanz_1_CG10730 and ATTanz_1_CG11160 and ATTanz_1_1G15490 and ATTanz_1_1G42390 and ATTanz_1_1G59910 and ATTanz_1_1G70640 and ATTanz_1_2G14190 and ATTanz_1_2G29960 and ATTanz_1_3G30260 and ATTanz_1_4G14150 and ATTanz_1_5G66040 and AtCg00070 and AtCg00080 and AtCg00220 and AtCg00270 and AtCg00300 and AtCg00550 and AtCg00560 and AtCg00570 and AtCg00580 and AtCg00690 and AtCg00700) or (ATTanz_1_CG10190 and ATTanz_1_CG10500 and ATTanz_1_CG10940 and ATTanz_1_CG11150 and ATTanz_1_1G15490 and ATTanz_1_1G42390 and ATTanz_1_1G59910 and ATTanz_1_1G70640 and ATTanz_1_2G14190 and ATTanz_1_2G29960 and ATTanz_1_3G30260 and ATTanz_1_4G14150 and ATTanz_1_5G66040 and AtCg00070 and AtCg00080 and AtCg00220 and AtCg00270 and AtCg00300 and AtCg00550 and AtCg00560 and AtCg00570 and AtCg00580 and AtCg00690 and AtCg00700) or (ATTanz_1_CG10190 and ATTanz_1_CG10500 and ATTanz_1_CG10930 and ATTanz_1_CG11160 and ATTanz_1_1G15490 and ATTanz_1_1G42390 and ATTanz_1_1G59910 and ATTanz_1_1G70640 and ATTanz_1_2G14190 and ATTanz_1_2G29960 and ATTanz_1_3G30260 and ATTanz_1_4G14150 and ATTanz_1_5G66040 and AtCg00070 and AtCg00080 and AtCg00220 and AtCg00270 and AtCg00300 and AtCg00550 and AtCg00560 and AtCg00570 and AtCg00580 and AtCg00690 and AtCg00700) or (ATTanz_1_CG10190 and ATTanz_1_CG10500 and

Subsystem: Water-water cycle